Cardiolipin Biosynthesis CL(i-14:0/15:0/i-19:0/20:0) (PW318025)

Organism: Mus musculus
Category: Metabolic
Propagated by homology from PW234974

Description:
Cardiolipin (CL) is an important component of the inner mitochondrial membrane where it constitutes about 20% of the total lipid composition. It is essential for the optimal function of numerous enzymes that are involved in mitochondrial energy metabolism (Wikipedia). Cardiolipin biosynthesis occurs mainly in the mitochondria, but there also exists an alternative synthesis route for CDP-diacylglycerol that takes place in the endoplasmic reticulum. This second route may supplement this pathway. All membrane-localized enzymes are coloured dark green in the image. First, dihydroxyacetone phosphate (or glycerone phosphate) from glycolysis is used by the cytosolic enzyme glycerol-3-phosphate dehydrogenase [NAD(+)] to synthesize sn-glycerol 3-phosphate. Second, the mitochondrial outer membrane enzyme glycerol-3-phosphate acyltransferase esterifies an acyl-group to the sn-1 position of sn-glycerol 3-phosphate to form 1-acyl-sn-glycerol 3-phosphate (lysophosphatidic acid or LPA). Third, the enzyme 1-acyl-sn-glycerol-3-phosphate acyltransferase converts LPA into phosphatidic acid (PA or 1,2-diacyl-sn-glycerol 3-phosphate) by esterifying an acyl-group to the sn-2 position of the glycerol backbone. PA is then transferred to the inner mitochondrial membrane to continue cardiolipin synthesis. Fourth, magnesium-dependent phosphatidate cytidylyltransferase catalyzes the conversion of PA into CDP-diacylglycerol. Fifth, CDP-diacylglycerol--glycerol-3-phosphate 3-phosphatidyltransferase synthesizes phosphatidylglycerophosphate (PGP). Sixth, phosphatidylglycerophosphatase and protein-tyrosine phosphatase dephosphorylates PGP to form phosphatidylglycerol (PG). Last, cardiolipin synthase catalyzes the synthesis of cardiolipin by transferring a phosphatidyl group from a second CDP-diacylglycerol to PG. It requires a divalent metal cation cofactor.

Proteins:
Glycerol-3-phosphate dehydrogenase [NAD(+)], cytoplasmic (Gpd1, P13707); Glycerol-3-phosphate dehydrogenase [NAD(+)], cytoplasmic (Gpd1, Q5DTS5); 1-Acyl-sn-glycerol-3-phosphate acyltransferase epsilon (Agpat5, Q9D1E8); 1-acyl-sn-glycerol-3-phosphate acyltransferase epsilon (Agpat5, Q8CGN6); Phosphatidate cytidylyltransferase 2 (Cds2, Q99L43); Phosphatidate cytidylyltransferase 2 (Cds2, Q6NSU1); CDP-diacylglycerol--glycerol-3-phosphate 3-phosphatidyltransferase, mitochondrial (Pgs1, Q8BHF7); CDP-diacylglycerol--glycerol-3-phosphate 3-phosphatidyltransferase, mitochondrial (Pgs1, Q8R4R7); Phosphatidylglycerophosphatase and protein-tyrosine phosphatase 1 (Ptpmt1, Q66GT5); Phosphatidylglycerophosphatase and protein-tyrosine phosphatase 1 (Ptpmt1, Q9D622); Glycerol-3-phosphate acyltransferase; Cardiolipin synthase

Genes in the diagram:
Gpam, Crls1

Metabolites:
Coenzyme A; Cytidine monophosphate; Cytidine triphosphate; Dihydroxyacetone phosphate; Glycerol 3-phosphate; Hydrogen Ion; Isotetradecanoyl-CoA; LysoPA(i-14:0/0:0); NAD; NADH; Pentadecanoyl-CoA; PG(16:0/16:0); Phosphate; Pyrophosphate; Water

Reactions among these elements:
1. Dihydroxyacetone phosphate + NADH => Glycerol 3-phosphate + NAD; catalysed by Glycerol-3-phosphate dehydrogenase [NAD(+)], cytoplasmic (Gpd1)
2. Isotetradecanoyl-CoA + Glycerol 3-phosphate => Coenzyme A + LysoPA(i-14:0/0:0); catalysed by Glycerol-3-phosphate acyltransferase